One subsystem of Lactobacillus plantarum strain NL42 (Tjmoutinho/Lactobacillus), a genome-scale metabolic model of Lactiplantibacillus plantarum: 3 reactions and 1 gene.
The model file names no subsystems; reactions are grouped by the subsystem or pathway that their identifiers have in BiGG, VMH, KEGG or MetaCyc, so a group may be only a fragment of its pathway.

1. L-Isoleucine:2-oxoglutarate aminotransferase, EC 2.6.1.42
   2-Oxoglutarate + L-Isoleucine <=> L-Glutamate + 3MOP  (cytosol)
   Genes: 1590_._146_._peg_._2066

2. L-Valine:2-oxoglutarate aminotransferase, EC 2.6.1.42, 2.6.1.6
   2-Oxoglutarate + L-Valine <=> L-Glutamate + 3-Methyl-2-oxobutanoate  (cytosol)
   Genes: 1590_._146_._peg_._2066

3. L-Leucine:2-oxoglutarate aminotransferase, EC 2.6.1.42, 2.6.1.6, 2.6.1.67
   2-Oxoglutarate + L-Leucine <=> L-Glutamate + 4MOP  (cytosol)
   Genes: 1590_._146_._peg_._2066

Subsystem: Valine, leucine and isoleucine degradation